Chlorocyclohexane and chlorobenzene degradation in Bacillus thuringiensis (strain BMB171)
Subsystem of Path2Models BMID000000141257, a genome-scale metabolic model of Bacillus thuringiensis (strain BMB171). It holds 3 reactions and 7 genes.
The model assigns no subsystems; reactions are grouped by the KEGG pathway of their KEGG reaction, so a group may be only a fragment of its pathway. Arrows are two-way because the pipeline did not curate directions.

1. Chloroacetic acid halidohydrolase, EC 3.8.1.10, 3.8.1.2, 3.8.1.3, 3.8.1.9
   H(+) + glycolate + Cl(-) <-> chloroacetate + H2O  (intracellular)
   Genes: BMB171_C3020 or BMB171_C5002 or MetaCyc_GJBQ_2560_MONOMER or MetaCyc_GJBQ_3135_MONOMER or MetaCyc_GJBQ_5147_MONOMER

2. 4-carboxymethylenebut-2-en-4-olide lactonohydrolase, EC 3.1.1.45
   H2O + trans-dienelactone <-> H(+) + maleylacetate  (intracellular)
   Genes: MetaCyc_GJBQ_1655_MONOMER or MetaCyc_GJBQ_2964_MONOMER

3. 4-Carboxymethylenebut-2-en-4-olide lactonohydrolase, EC 3.1.1.45
   H2O + 4-carboxylatomethylenebut-2-en-4-olide <-> H(+) + maleylacetate  (intracellular)
   Genes: MetaCyc_GJBQ_1655_MONOMER or MetaCyc_GJBQ_2964_MONOMER